AGORA2 Streptococcus mutans AC4446: Flavonoid, isoflavonoid, and polyphenol metabolism
Organism: Streptococcus mutans AC4446
15 reactions and 11 genes.

reaction | equation | compartment | EC | gene rule | PMID
AMZMT: S-Adenosyl-L-methionine:zymosterol C-methyltransferase | S-Adenosyl-L-methionine + zymosterol ⇌ S-Adenosyl-L-homocysteine + Fecosterol + H+ | cytosol | - | I6L88_RS04600 or D819_RS05555 | -
CARTNLMT: S-Adenosyl-L-methionine: Cycloartenol Methyltransferase | S-Adenosyl-L-methionine + Cycloartenol ⇌ 24-Methylenecycloartanol + S-Adenosyl-L-homocysteine + H+ | cytosol | - | D819_RS05555 or I6L88_RS04600 | -
HCCOAHCLT: hydroxycinnamoyl-CoA:anthocyanidin 3,5-diglucoside 5-O-glucoside-6-O-hydroxycinnamoyltransferase | Caffeoyl-CoA + Pelargonidin 3,5-di-beta-D-glucoside ⇌ CoA + H+ + Pelargonidin 3-glucoside 5-caffeoylglucoside | cytosol | - | D819_RS02675 or D819_RS00125 | -
HCCOAHCMLT: hydroxycinnamoyl-CoA:anthocyanidin 3,5-diglucoside 5-O-glucoside-6-O-hydroxycinnamoyltransferase | Caffeoyl-CoA + Delphinidin 3,5-diglucoside ⇌ CoA + Delphinidin 3-glucoside 5-caffoyl-glucoside + H+ | cytosol | - | D819_RS00125 or D819_RS02675 | -
HCCOAHCT: hydroxycinnamoyl-CoA:anthocyanidin 3,5-diglucoside 5-O-glucoside-6-O-hydroxycinnamoyltransferase | 4-coumaroyl-CoA(4-) + Pelargonidin 3,5-di-beta-D-glucoside ⇌ Pelargonidin 3-O-beta-D-glucoside 5-O-(6-coumaroyl-beta-D-glucoside) + CoA | cytosol | - | D819_RS00125 or D819_RS02675 | -
HCLCOAHCT: hydroxycinnamoyl-CoA:anthocyanidin 3,5-diglucoside 5-O-glucoside-6-O-hydroxycinnamoyltransferase | 4-coumaroyl-CoA(4-) + Delphinidin 3,5-diglucoside ⇌ Delphinidin 3-O-beta-D-glucoside 5-O-(6-coumaroyl-beta-D-glucoside) + CoA | cytosol | - | D819_RS02675 or D819_RS00125 | -
HCMLCOAHCLT: hydroxycinnamoyl-CoA:anthocyanidin 3,5-diglucoside 5-O-glucoside-6-O-hydroxycinnamoyltransferase | Caffeoyl-CoA + Cyanin ⇌ Cyanidin 3-glucoside 5-caffeoylglucoside + CoA + H+ | cytosol | - | D819_RS02675 or D819_RS00125 | -
HCMLCOAHCT: hydroxycinnamoyl-CoA:anthocyanidin 3,5-diglucoside 5-O-glucoside-6-O-hydroxycinnamoyltransferase | 4-coumaroyl-CoA(4-) + Cyanin ⇌ Cyanidin 3-O-beta-D-glucoside 5-O-(6-coumaroyl-beta-D-glucoside) + CoA | cytosol | - | D819_RS02675 or D819_RS00125 | -
MNDLTOR: (R)-mandelate:NAD+ 2-oxidoreductase | NAD+ + (R)-Mandelate ⇌ Benzoylformate + H+ + NADH | cytosol | - | WP_002277970.1 or D819_RS05360 | -
RCTRNLOR: (R)-(+)-Citronellal:NAD+ Oxidoreductase | H2O + NAD+ + (R)-(+)-Citronellal ⇌ Citronellate + 2 H+ + NADH | cytosol | - | D819_RS05360 or WP_002277970.1 | -
SCTRNLOR: (S)-(-)-Citronellal:NAD+ Oxidoreductase | H2O + NAD+ + (S)-3,7-Dimethyloct-6-enal ⇌ Citronellate + 2 H+ + NADH | cytosol | - | WP_002277970.1 or D819_RS05360 | -
TMCOR: thiomorpholine-3-carboxylate:NADP+ 5,6-oxidoreductase | NADP+ + Thiomorpholine 3-carboxylate ⇌ 3,4-Dehydrothiomorpholine-3-carboxylate + H+ + NADPH | cytosol | - | I6L88_RS03975 or WP_002277547.1 | -
TMRPNCOR: thiomorpholine-3-carboxylate:NAD+ 5,6-oxidoreductase | NAD+ + Thiomorpholine 3-carboxylate ⇌ 3,4-Dehydrothiomorpholine-3-carboxylate + H+ + NADH | cytosol | - | WP_002277547.1 or I6L88_RS03975 | -
VXNTHNNI: violaxanthin-neoxanthin isomerase (epoxide-opening) | Violaxanthin ⇌ Neoxanthin | cytosol | - | WP_002266085.1 or D819_RS07110 or WP_002273882.1 | -
VXTHNNXI: violaxanthin-neoxanthin isomerase (epoxide-opening) | 9-cis-Neoxanthin ⇌ 9-cis-Violaxanthin | cytosol | - | WP_002266085.1 or D819_RS07110 or WP_002273882.1 | -

Genes: I6L88_RS04600, D819_RS05555, D819_RS02675, D819_RS00125, WP_002277970.1, D819_RS05360, I6L88_RS03975, WP_002277547.1, WP_002266085.1, D819_RS07110, WP_002273882.1